Cardiolipin Biosynthesis CL(i-14:0/20:0/i-20:0/i-24:0) (PW334968)

Organism: Mus musculus
Category: Metabolic
Propagated by homology from PW248076

Summary:
Cardiolipin (CL) is an important component of the inner mitochondrial membrane where it constitutes about 20% of the total lipid composition. It is essential for the optimal function of numerous enzymes that are involved in mitochondrial energy metabolism (Wikipedia). Cardiolipin biosynthesis occurs mainly in the mitochondria, but there also exists an alternative synthesis route for CDP-diacylglycerol that takes place in the endoplasmic reticulum. This second route may supplement this pathway. All membrane-localized enzymes are coloured dark green in the image. First, dihydroxyacetone phosphate (or glycerone phosphate) from glycolysis is used by the cytosolic enzyme glycerol-3-phosphate dehydrogenase [NAD(+)] to synthesize sn-glycerol 3-phosphate. Second, the mitochondrial outer membrane enzyme glycerol-3-phosphate acyltransferase esterifies an acyl-group to the sn-1 position of sn-glycerol 3-phosphate to form 1-acyl-sn-glycerol 3-phosphate (lysophosphatidic acid or LPA). Third, the enzyme 1-acyl-sn-glycerol-3-phosphate acyltransferase converts LPA into phosphatidic acid (PA or 1,2-diacyl-sn-glycerol 3-phosphate) by esterifying an acyl-group to the sn-2 position of the glycerol backbone. PA is then transferred to the inner mitochondrial membrane to continue cardiolipin synthesis. Fourth, magnesium-dependent phosphatidate cytidylyltransferase catalyzes the conversion of PA into CDP-diacylglycerol. Fifth, CDP-diacylglycerol--glycerol-3-phosphate 3-phosphatidyltransferase synthesizes phosphatidylglycerophosphate (PGP). Sixth, phosphatidylglycerophosphatase and protein-tyrosine phosphatase dephosphorylates PGP to form phosphatidylglycerol (PG). Last, cardiolipin synthase catalyzes the synthesis of cardiolipin by transferring a phosphatidyl group from a second CDP-diacylglycerol to PG. It requires a divalent metal cation cofactor.

Reactions among these elements:
1. Dihydroxyacetone phosphate + NADH => Glycerol 3-phosphate + NAD; catalysed by Glycerol-3-phosphate dehydrogenase [NAD(+)], cytoplasmic (Gpd1)
2. Isotetradecanoyl-CoA + Glycerol 3-phosphate => Coenzyme A + LysoPA(i-14:0/0:0); catalysed by Glycerol-3-phosphate acyltransferase

Proteins:
Glycerol-3-phosphate dehydrogenase [NAD(+)], cytoplasmic (Gpd1, P13707); Glycerol-3-phosphate dehydrogenase [NAD(+)], cytoplasmic (Gpd1, Q5DTS5); 1-Acyl-sn-glycerol-3-phosphate acyltransferase epsilon (Agpat5, Q9D1E8); 1-acyl-sn-glycerol-3-phosphate acyltransferase epsilon (Agpat5, Q8CGN6); Phosphatidate cytidylyltransferase 2 (Cds2, Q99L43); Phosphatidate cytidylyltransferase 2 (Cds2, Q6NSU1); CDP-diacylglycerol--glycerol-3-phosphate 3-phosphatidyltransferase, mitochondrial (Pgs1, Q8BHF7); CDP-diacylglycerol--glycerol-3-phosphate 3-phosphatidyltransferase, mitochondrial (Pgs1, Q8R4R7); Phosphatidylglycerophosphatase and protein-tyrosine phosphatase 1 (Ptpmt1, Q66GT5); Phosphatidylglycerophosphatase and protein-tyrosine phosphatase 1 (Ptpmt1, Q9D622); Glycerol-3-phosphate acyltransferase; Cardiolipin synthase

Genes in the diagram:
Gpam, Crls1

Metabolites:
CDP-DG(i-20:0/i-24:0); Coenzyme A; Cytidine monophosphate; Cytidine triphosphate; Dihydroxyacetone phosphate; Eicosanoyl-CoA; Glycerol 3-phosphate; Hydrogen Ion; Isotetradecanoyl-CoA; LysoPA(i-14:0/0:0); NAD; NADH; PG(16:0/16:0); Phosphate; Pyrophosphate; Water